One subsystem of 698955.3 (emmamglass/bacterialvaginosis_interactions), a genome-scale metabolic model of Gardnerella vaginalis 55152: 8 reactions and 6 genes.
The model file names no subsystems; reactions are grouped by the subsystem or pathway that their identifiers have in BiGG, VMH, KEGG or MetaCyc, so a group may be only a fragment of its pathway.
Identifiers like lje:BUE77_02575 are KEGG genes, often of other species, which seem to stand in for this genome's matching genes.

1. Undecaprenyl-diphosphate phosphohydrolase, EC 3.6.1.27
   Bactoprenyl diphosphate + H2O => Undecaprenylphosphate + Phosphate + 2 H+  (cytosol)
   Genes: lje:BUE77_02575

2. Udpmurac(Oyl-L-Ala-D-Gamma-Glu-L-Lys-D-Ala-D-Ala):Undecaprenyl-Phosphate Phospho-N-Acetylmuramoyl-Pentapeptide-Transferase, EC 2.7.8.13
   UDPMurAc(oyl-L-Ala-D-gamma-Glu-L-Lys-D-Ala-D-Ala) + Undecaprenylphosphate <=> MurAc(oyl-L-Ala-D-gamma-Glu-L-Lys-D-Ala-D-Ala)-diphospho- undecaprenol + UMP  (cytosol)
   Genes: gvh:HMPREF9231_1086

3. Udp-N-Acetylmuramoyl-L-Alanyl-Gamma-D-Glutamyl-Meso-2,6-Diaminopimeloyl-D-Alanyl-D-Alanine:Undecaprenyl-Phosphate Phospho-N-Acetylmuramoyl-Pentapeptide-Transferase, EC 2.7.8.13
   Undecaprenylphosphate + UDP-N-acetylmuramoyl-L-alanyl-D-glutamyl-6-carboxy-L-lysyl-D-alanyl- D-alanine <=> UMP + Undecaprenyl-diphospho-N-acetylmuramoyl-L-alanyl-D-glutamyl-meso-2-6-diaminopimeloyl-D-alanyl-D-alanine  (cytosol)
   Genes: gvh:HMPREF9231_1086

4. Udp-N-Acetyl-D-Glucosamine:Undecaprenyl-Diphospho-N-Acetylmuramoyl-L-Alanyl-Gamma-D-Glutamyl-Meso-2,6-Diaminopimeloyl-D-Alanyl-D-Alanine 4-Beta-N-Acetylglucosaminlytransferase, EC 2.4.1.227
   Undecaprenyl-diphospho-N-acetylmuramoyl-L-alanyl-D-glutamyl-meso-2-6-diaminopimeloyl-D-alanyl-D-alanine + UDP-N-acetylglucosamine <=> Undecaprenyl-diphospho-N-acetylmuramoyl--N-acetylglucosamine-L-ala-D-glu-meso-2-6-diaminopimeloyl-D-ala-D-ala + UDP  (cytosol)
   Genes: gvh:HMPREF9231_1083 or lxy:O159_16300

5. Udp-N-Acetyl-D-Glucosamine:N-Acetyl-Alpha-D-Muramyl(Oyl-L-Ala-Gamma-D-Glu-L-Lys-D-Ala-D-Ala)-Diphosphoundecaprenol 4-Beta-N-Acetylglucosaminlytransferase, EC 2.4.1.227
   MurAc(oyl-L-Ala-D-gamma-Glu-L-Lys-D-Ala-D-Ala)-diphospho- undecaprenol + UDP-N-acetylglucosamine <=> Undecaprenyl-diphospho-N-acetylmuramoyl-(N-acetylglucosamine)-L-alanyl-gamma-D-glutamyl-L-lysyl-D-alanyl-D-alanine + UDP  (cytosol)
   Genes: gvh:HMPREF9231_1083 or lxy:O159_16300

6. Udp-N-Acetylmuramoyl-L-Alanyl-D-Glutamyl-L-Lysine:Alanyl-D-Alanine Ligase (Adp-Forming), EC 6.3.2.10
   UDP-N-acetylmuramoyl-L-alanyl-D-glutamyl-L-lysine + ATP + Ala-Ala <=> UDP-N-acetylmuramoyl-L-alanyl-D-glutamyl-L-lysyl-D-alanyl-D-alanine + ADP + Phosphate + H+  (cytosol)
   Genes: gvh:HMPREF9231_1087 or slac:SKTS_14590

7. UDP-N-acetylmuramoyl-L-alanyl-D-glutamate:L-lysine ligase, EC 6.3.2.7
   ATP + L-Lysine + UDP-N-acetylmuramoyl-L-alanyl-D-glutamate => UDP-N-acetylmuramoyl-L-alanyl-gamma-D-glutamyl-L-lysine + ADP + Phosphate + H+  (cytosol)

8. UDP-N-acetylmuramoyl-L-alanyl-D-glutamyl-L-lysine:alanyl-D-alanine, EC 6.3.2.10
   UDP-N-acetylmuramoyl-L-alanyl-gamma-D-glutamyl-L-lysine + ATP + Ala-Ala => UDPMurAc(oyl-L-Ala-D-gamma-Glu-L-Lys-D-Ala-D-Ala) + ADP + Phosphate + H+  (cytosol)

Subsystem: Peptidoglycan biosynthesis